# D-Amino acid metabolism - Sinorhizobium meliloti RMO17
KEGG pathway smer00470
Organism: Sinorhizobium meliloti RMO17 (Prokaryotes > Bacteria > Alphaproteobacteria > Sinorhizobium)
The steps and any description are KEGG's general ones. This genome's genes are matched to them by orthology.
Class: Metabolism > Metabolism of other amino acids

Hydroxyproline degradation, trans-4-hydroxy-L-proline => 2-oxoglutarate (module M00948, partly present):
1) Hydroxyproline <=> cis-4-Hydroxy-D-proline (R03296, EC 5.1.1.8). Catalysed by 4-hydroxyproline epimerase: DU99_32030.
2) cis-4-Hydroxy-D-proline => 1-Pyrroline-4-hydroxy-2-carboxylate. Reaction R11428. No gene is listed for this step.
3) 1-Pyrroline-4-hydroxy-2-carboxylate => 2,5-Dioxopentanoate. 1-Pyrroline-4-hydroxy-2-carboxylate + H2O <=> 2,5-Dioxopentanoate + Ammonia (R02280, EC 3.5.4.22). Catalysed by 1-pyrroline-4-hydroxy-2-carboxylate deaminase: DU99_32075.
4) 2,5-Dioxopentanoate => 2-Oxoglutarate. 2,5-Dioxopentanoate + NADP+ + H2O <=> 2-Oxoglutarate + NADPH + H+ (R00264, EC 1.2.1.26). Catalysed by 2,5-dioxopentanoate dehydrogenase: DU99_32060.

Further reactions:
* D-Arginine => 5-Guanidino-2-oxopentanoate. D-Arginine + Acceptor + H2O <=> 5-Guanidino-2-oxopentanoate + Ammonia + Reduced acceptor (R11018, EC 1.4.99.6). Catalysed by D-arginine dehydrogenase: DU99_29175.
* D-Ornithine <=> 5-Amino-2-oxopentanoic acid. D-Ornithine + 2-Oxo acid <=> 5-Amino-2-oxopentanoic acid + D-Amino acid (R02459, EC 2.6.1.21). Catalysed by D-alanine transaminase: DU99_07665, DU99_25220.
* D-Arginine <=> 5-Guanidino-2-oxopentanoate. D-Arginine + 2-Oxo acid <=> 5-Guanidino-2-oxopentanoate + D-Amino acid (R02924, EC 2.6.1.21). Catalysed by D-alanine transaminase: DU99_07665, DU99_25220.
* L-Alanine <=> D-Alanine (R00401, EC 5.1.1.1). Catalysed by alanine racemase: DU99_05845.
* D-Alanine <=> Pyruvate. D-Alanine + 2-Oxoglutarate <=> Pyruvate + D-Glutamate (R01148, EC 2.6.1.21). Catalysed by D-alanine transaminase: DU99_07665, DU99_25220.
* D-Alanine => D-Alanyl-D-alanine. ATP + 2 D-Alanine <=> ADP + Orthophosphate + D-Alanyl-D-alanine (R01150, EC 6.3.2.4). Catalysed by D-alanine-D-alanine ligase: DU99_12195.
* D-Alanine <=> Pyruvate. D-Amino acid + Pyruvate <=> 2-Oxo acid + D-Alanine (R01344, EC 2.6.1.21). Catalysed by D-alanine transaminase: DU99_07665, DU99_25220.
* L-Aspartate <=> D-Aspartate (R00491, EC 5.1.1.13). Catalysed by aspartate racemase: DU99_11715.
* D-Glutamine => D-Glutamate. D-Glutamine + H2O <=> D-Glutamate + Ammonia (R01579, EC 3.5.1.2). Catalysed by glutaminase: DU99_09770; phosphoribosylformylglycinamidine synthase subunit PurQ / glutaminase: DU99_09705.
* D-Glutamate => UDP-N-acetylmuramoyl-L-alanyl-D-glutamate. ATP + UDP-N-acetylmuramoyl-L-alanine + D-Glutamate <=> ADP + Orthophosphate + UDP-N-acetylmuramoyl-L-alanyl-D-glutamate (R02783, EC 6.3.2.9). Catalysed by UDP-N-acetylmuramoylalanine--D-glutamate ligase: murD (DU99_12235).
* N-Acetyl-D-glutamate <=> N-Acetyl-L-glutamate (R13097, EC 5.1.1.25). Catalysed by L-Ala-D/L-Glu epimerase / N-acetyl-D-glutamate racemase: DU99_10010.
* L-Glutamate <=> D-Glutamate (R00260, EC 5.1.1.3). Catalysed by glutamate racemase: DU99_09785.
* D-Phenylalanine <=> Phenylpyruvate. D-Phenylalanine + 2-Oxoglutarate <=> Phenylpyruvate + D-Glutamate (R01582, EC 2.6.1.21). Catalysed by D-alanine transaminase: DU99_07665, DU99_25220.
* LL-2,6-Diaminoheptanedioate <=> meso-2,6-Diaminoheptanedioate (R02735, EC 5.1.1.7). Catalysed by diaminopimelate epimerase: DU99_17485.
* meso-2,6-Diaminoheptanedioate => L-Lysine. meso-2,6-Diaminoheptanedioate <=> L-Lysine + CO2 (R00451, EC 4.1.1.20). Catalysed by diaminopimelate decarboxylase: DU99_14700.
* D-Lysine => 6-Amino-2-oxohexanoate. D-Lysine + 2-Oxo acid <=> 6-Amino-2-oxohexanoate + D-Amino acid (R02851, EC 2.6.1.21). Catalysed by D-alanine transaminase: DU99_07665, DU99_25220.
